Psychrobacter_sp_S40_bc35_testmultiplegenomes (TheMEMOLab/SalmonMicrobialGenomeAtlas_SMGA): Nucleotide interconversion
Organism: an organism or community that the file does not name
59 reactions and 33 genes.

1. Adenylate Kinase, EC 2.7.4.3
   AMP + ATP <=> 2 ADP  (cytosol)
   Genes: Psychrobacter_sp._S40_bc35__testmultiplegenomes.RAST.CDS.1983

2. adenylate kinase (Inorganic triphosphate), EC 2.7.4.3
   AMP + triphosphate(5-) <=> ADP + Diphosphate  (cytosol)
   Genes: Psychrobacter_sp._S40_bc35__testmultiplegenomes.RAST.CDS.1983

3. Adenylate Cyclase, EC 4.6.1.1
   ATP => 3,5-cyclic AMP(1-) + Diphosphate  (cytosol)
   Genes: Psychrobacter_sp._S40_bc35__testmultiplegenomes.RAST.CDS.168

4. 3, 5-Cyclic-Nucleotide Phosphodiesterase, EC 3.1.4.17, 3.1.4.53
   3,5-cyclic AMP(1-) + Water => AMP + proton  (cytosol)
   Genes: Psychrobacter_sp._S40_bc35__testmultiplegenomes.RAST.CDS.754

5. ADPribose Diphosphatase, EC 3.6.1.13
   ADPribose + Water => AMP + 2 proton + alpha-D-Ribose 5-phosphate  (cytosol)
   Genes: Psychrobacter_sp._S40_bc35__testmultiplegenomes.RAST.CDS.594

6. Ap4A hydrolase, EC 3.6.1.41
   P(1),P(4)-bis(5-adenosyl) tetraphosphate(4-) + Water => 2 ADP + 2 proton  (cytosol)
   Genes: Psychrobacter_sp._S40_bc35__testmultiplegenomes.RAST.CDS.2431

7. 3, 5-Bisphosphate Nucleotidase, EC 3.1.3.7, 3.1.3.97
   Water + adenosine 3,5-bismonophosphate(4-) => AMP + hydrogenphosphate  (cytosol)

8. Cytidylate Kinase (CMP), EC 2.7.4.14, 2.7.4.25
   ATP + CMP <=> ADP + CDP  (cytosol)
   Genes: Psychrobacter_sp._S40_bc35__testmultiplegenomes.RAST.CDS.11

9. Nucleoside-Diphosphate Kinase (ATP:CDP), EC 2.7.4.6
   ATP + CDP <=> ADP + CTP  (cytosol)
   Genes: Psychrobacter_sp._S40_bc35__testmultiplegenomes.RAST.CDS.120

10. dCTP deaminase, EC 3.5.4.13
   CTP + Water + proton => Ammonium + UTP  (cytosol)
   Genes: Psychrobacter_sp._S40_bc35__testmultiplegenomes.RAST.CDS.2971

11. CTP Synthase (NH3), EC 6.3.4.2
   ATP + Ammonium + UTP => ADP + CTP + 2 proton + hydrogenphosphate  (cytosol)
   Genes: Psychrobacter_sp._S40_bc35__testmultiplegenomes.RAST.CDS.185

12. Nucleoside triphosphate pyrophosphorylase (ctp), EC 3.6.1.65, 3.6.1.8, 3.6.1.9
   CTP + Water => CMP + proton + Diphosphate  (cytosol)
   Genes: Psychrobacter_sp._S40_bc35__testmultiplegenomes.RAST.CDS.1162

13. Nucleoside-Diphosphate Kinase (ATP:UDP), EC 2.7.4.6
   ATP + UDP <=> ADP + UTP  (cytosol)
   Genes: Psychrobacter_sp._S40_bc35__testmultiplegenomes.RAST.CDS.120

14. Nucleoside triphosphate pyrophosphorylase (utp), EC 3.6.1.8, 3.6.1.9
   Water + UTP => proton + Diphosphate + UMP  (cytosol)
   Genes: Psychrobacter_sp._S40_bc35__testmultiplegenomes.RAST.CDS.1162

15. UMP Kinase, EC 2.7.4.14, 2.7.4.22, 2.7.4.4
   ATP + UMP <=> ADP + UDP  (cytosol)
   Genes: Psychrobacter_sp._S40_bc35__testmultiplegenomes.RAST.CDS.58

16. Ribonucleoside-Diphosphate Reductase (CDP), EC 1.17.4.1
   CDP + Reduced thioredoxin => dCDP + Water + Oxidized thioredoxin  (cytosol)
   Genes: Psychrobacter_sp._S40_bc35__testmultiplegenomes.RAST.CDS.2792 or Psychrobacter_sp._S40_bc35__testmultiplegenomes.RAST.CDS.2785

17. Cytidylate Kinase (dCMP), EC 2.7.4.13, 2.7.4.14, 2.7.4.25
   ATP + dCMP <=> ADP + dCDP  (cytosol)
   Genes: Psychrobacter_sp._S40_bc35__testmultiplegenomes.RAST.CDS.11

18. Nucleoside-Diphosphate Kinase (ATP:dCDP), EC 2.7.4.6
   ATP + dCDP <=> ADP + dCTP  (cytosol)
   Genes: Psychrobacter_sp._S40_bc35__testmultiplegenomes.RAST.CDS.120

19. dCTP deaminase, EC 3.5.4.13
   dCTP + Water + proton => dUTP + Ammonium  (cytosol)
   Genes: Psychrobacter_sp._S40_bc35__testmultiplegenomes.RAST.CDS.2971

20. Nucleoside-Diphosphate Kinase (ATP:dUDP), EC 2.7.4.6
   ATP + dUDP <=> ADP + dUTP  (cytosol)
   Genes: Psychrobacter_sp._S40_bc35__testmultiplegenomes.RAST.CDS.120

21. Gp4G hydrolase
   P1,P4-Bis(5-guanosyl) tetraphosphate + Water => 2 GDP + 2 proton  (cytosol)
   Genes: Psychrobacter_sp._S40_bc35__testmultiplegenomes.RAST.CDS.2431

22. hypoxanthine dehydrogenase, EC 1.17.1.4
   Water + Hypoxanthine + Nicotinamide adenine dinucleotide => proton + Nicotinamide adenine dinucleotide - reduced + Xanthine  (cytosol)
   Genes: (Psychrobacter_sp._S40_bc35__testmultiplegenomes.RAST.CDS.2758 or Psychrobacter_sp._S40_bc35__testmultiplegenomes.RAST.CDS.2759) or Psychrobacter_sp._S40_bc35__testmultiplegenomes.RAST.CDS.264 or Psychrobacter_sp._S40_bc35__testmultiplegenomes.RAST.CDS.2761 or Psychrobacter_sp._S40_bc35__testmultiplegenomes.RAST.CDS.2761

23. Nucleoside-Diphosphate Kinase (ATP:GDP), EC 2.7.4.6
   ATP + GDP <=> ADP + GTP  (cytosol)
   Genes: Psychrobacter_sp._S40_bc35__testmultiplegenomes.RAST.CDS.120

24. Nucleoside-Diphosphate Kinase (ATP:DIDP), EC 2.7.4.6
   ATP + dIDP <=> ADP + dITP(4-)  (cytosol)
   Genes: Psychrobacter_sp._S40_bc35__testmultiplegenomes.RAST.CDS.120

25. Nucleoside Triphosphate Pyrophosphorylase (dITP), EC 3.6.1.-, 3.6.1.66
   dITP(4-) + Water => 2-deoxyinosine 5-phosphate(2-) + proton + Diphosphate  (cytosol)
   Genes: Psychrobacter_sp._S40_bc35__testmultiplegenomes.RAST.CDS.622

26. Nucleoside-Diphosphate Kinase (ATP:IDP), EC 2.7.4.6
   ATP + IDP(3-) <=> ADP + ITP(3-)  (cytosol)
   Genes: Psychrobacter_sp._S40_bc35__testmultiplegenomes.RAST.CDS.120

27. Nucleoside Triphosphate Pyrophosphorylase (ITP), EC 3.6.1.-, 3.6.1.8, 3.6.1.9
   Water + ITP(3-) => proton + IMP + Diphosphate  (cytosol)
   Genes: Psychrobacter_sp._S40_bc35__testmultiplegenomes.RAST.CDS.622

28. Adenylosuccinate Synthase, EC 6.3.4.4
   L-aspartate + GTP + IMP => N6-(1,2-Dicarboxyethyl)-AMP + GDP + 2 proton + hydrogenphosphate  (cytosol)
   Genes: Psychrobacter_sp._S40_bc35__testmultiplegenomes.RAST.CDS.122

29. IMP Dehydrogenase, EC 1.1.1.205
   Water + IMP + Nicotinamide adenine dinucleotide => proton + Nicotinamide adenine dinucleotide - reduced + Xanthosine 5-phosphate  (cytosol)
   Genes: Psychrobacter_sp._S40_bc35__testmultiplegenomes.RAST.CDS.2318

30. GMP Synthase, EC 6.3.5.2
   ATP + L-glutamine + Water + Xanthosine 5-phosphate => AMP + L-glutamate + GMP + 2 proton + Diphosphate  (cytosol)
   Genes: Psychrobacter_sp._S40_bc35__testmultiplegenomes.RAST.CDS.1003 or Psychrobacter_sp._S40_bc35__testmultiplegenomes.RAST.CDS.1003

31. Guanylate Kinase (GMP:ATP), EC 2.7.4.8
   ATP + GMP <=> ADP + GDP  (cytosol)
   Genes: Psychrobacter_sp._S40_bc35__testmultiplegenomes.RAST.CDS.350

32. guanylate kinase (GMPdATP), EC 2.7.4.8
   dATP + GMP <=> dADP + GDP  (cytosol)
   Genes: Psychrobacter_sp._S40_bc35__testmultiplegenomes.RAST.CDS.350

33. Nucleoside-Diphosphate Kinase (ATP:dADP), EC 2.7.4.6
   ATP + dADP <=> ADP + dATP  (cytosol)
   Genes: Psychrobacter_sp._S40_bc35__testmultiplegenomes.RAST.CDS.120

34. ATP:AMP Phosphotransferase Ec:2.7.4.11
   ATP + dAMP(2-) <=> ADP + dADP  (cytosol)
   Genes: Psychrobacter_sp._S40_bc35__testmultiplegenomes.RAST.CDS.1983

35. 5-Nucleotidase (GMP), EC 3.1.3.5
   GMP + Water => Guanosine + hydrogenphosphate  (cytosol)
   Genes: Psychrobacter_sp._S40_bc35__testmultiplegenomes.RAST.CDS.107 or Psychrobacter_sp._S40_bc35__testmultiplegenomes.RAST.CDS.656 or Psychrobacter_sp._S40_bc35__testmultiplegenomes.RAST.CDS.1246

36. 5-Nucleotidase (XMP), EC 3.1.3.5
   Water + Xanthosine 5-phosphate => hydrogenphosphate + xanthosine  (cytosol)
   Genes: Psychrobacter_sp._S40_bc35__testmultiplegenomes.RAST.CDS.107 or Psychrobacter_sp._S40_bc35__testmultiplegenomes.RAST.CDS.656 or Psychrobacter_sp._S40_bc35__testmultiplegenomes.RAST.CDS.1246

37. 5-Nucleotidase (dAMP), EC 3.1.3.5, 3.1.3.89
   dAMP(2-) + Water => 2-deoxyadenosine + hydrogenphosphate  (cytosol)
   Genes: Psychrobacter_sp._S40_bc35__testmultiplegenomes.RAST.CDS.656 or Psychrobacter_sp._S40_bc35__testmultiplegenomes.RAST.CDS.107 or Psychrobacter_sp._S40_bc35__testmultiplegenomes.RAST.CDS.1246

38. Deoxyadenosine Deaminase, EC 3.5.4.4
   2-deoxyadenosine + Water + proton => Deoxyinosine + Ammonium  (cytosol)
   Genes: Psychrobacter_sp._S40_bc35__testmultiplegenomes.RAST.CDS.1634

39. 5-Nucleotidase (AMP), EC 3.1.3.5
   AMP + Water => Adenosine + hydrogenphosphate  (cytosol)
   Genes: Psychrobacter_sp._S40_bc35__testmultiplegenomes.RAST.CDS.107 or Psychrobacter_sp._S40_bc35__testmultiplegenomes.RAST.CDS.656

40. Adenosine Kinase, EC 2.7.1.20, 2.7.1.74
   Adenosine + ATP => ADP + AMP + proton  (cytosol)

41. nucleoside-triphosphatase (GTP), EC 3.6.1.15, 3.6.1.5, 3.6.5.1
   GTP + Water => GDP + proton + hydrogenphosphate  (cytosol)
   Genes: Psychrobacter_sp._S40_bc35__testmultiplegenomes.RAST.CDS.1987

42. Nucleoside Triphosphate Pyrophosphorylase (XTP), EC 3.6.1.-, 3.6.1.66
   Water + XTP => proton + Diphosphate + Xanthosine 5-phosphate  (cytosol)
   Genes: Psychrobacter_sp._S40_bc35__testmultiplegenomes.RAST.CDS.622

43. Nucleoside triphosphate pyrophosphorylase (atp), EC 3.6.1.8, 3.6.1.9
   ATP + Water => AMP + proton + Diphosphate  (cytosol)
   Genes: Psychrobacter_sp._S40_bc35__testmultiplegenomes.RAST.CDS.1162

44. guanosine-3,5-bis(diphosphate) 3-diphosphatase, EC 3.1.7.2
   Water + Guanosine 3,5-bis(diphosphate) => GDP + Diphosphate  (cytosol)
   Genes: Psychrobacter_sp._S40_bc35__testmultiplegenomes.RAST.CDS.352

45. Ribonucleoside-Diphosphate Reductase (ADP), EC 1.17.4.1
   ADP + Reduced thioredoxin => dADP + Water + Oxidized thioredoxin  (cytosol)
   Genes: Psychrobacter_sp._S40_bc35__testmultiplegenomes.RAST.CDS.2792 or Psychrobacter_sp._S40_bc35__testmultiplegenomes.RAST.CDS.2785

46. Ribonucleoside-Diphosphate Reductase (GDP), EC 1.17.4.1
   GDP + Reduced thioredoxin => dGDP + Water + Oxidized thioredoxin  (cytosol)
   Genes: Psychrobacter_sp._S40_bc35__testmultiplegenomes.RAST.CDS.697 or Psychrobacter_sp._S40_bc35__testmultiplegenomes.RAST.CDS.2792 or Psychrobacter_sp._S40_bc35__testmultiplegenomes.RAST.CDS.2785

47. Deoxyguanylate Kinase (dGMP:ATP), EC 2.7.4.12, 2.7.4.13, 2.7.4.8
   ATP + dGMP <=> ADP + dGDP  (cytosol)
   Genes: Psychrobacter_sp._S40_bc35__testmultiplegenomes.RAST.CDS.350

48. Nucleoside-Diphosphate Kinase (ATP:dGDP), EC 2.7.4.6
   ATP + dGDP <=> ADP + dGTP  (cytosol)
   Genes: Psychrobacter_sp._S40_bc35__testmultiplegenomes.RAST.CDS.120

49. Nucleoside triphosphate pyrophosphorylase (dgtp), EC 3.6.1.-, 3.6.1.19, 3.6.1.9
   dGTP + Water => dGMP + proton + Diphosphate  (cytosol)
   Genes: Psychrobacter_sp._S40_bc35__testmultiplegenomes.RAST.CDS.1162

50. 5-Nucleotidase (dGMP), EC 3.1.3.5, 3.1.3.89
   dGMP + Water => Deoxyguanosine + hydrogenphosphate  (cytosol)
   Genes: Psychrobacter_sp._S40_bc35__testmultiplegenomes.RAST.CDS.1246 or Psychrobacter_sp._S40_bc35__testmultiplegenomes.RAST.CDS.107 or Psychrobacter_sp._S40_bc35__testmultiplegenomes.RAST.CDS.656

51. ribonucleoside-diphosphate reductase (GDP) (glutaredoxin)
   GDP + glutaredoxin (reduced) => dGDP + glutaredoxin (oxidized) + Water  (cytosol)
   Genes: Psychrobacter_sp._S40_bc35__testmultiplegenomes.RAST.CDS.1985

52. Ribonucleoside-Diphosphate Reductase (UDP), EC 1.17.4.1
   Reduced thioredoxin + UDP => dUDP + Water + Oxidized thioredoxin  (cytosol)
   Genes: Psychrobacter_sp._S40_bc35__testmultiplegenomes.RAST.CDS.2792 or Psychrobacter_sp._S40_bc35__testmultiplegenomes.RAST.CDS.2785

53. ATP:dUMP Phosphotransferase
   ATP + dUMP <=> ADP + dUDP  (cytosol)
   Genes: Psychrobacter_sp._S40_bc35__testmultiplegenomes.RAST.CDS.1210

54. ribonucleoside-diphosphate reductase (UDP) (glutaredoxin)
   glutaredoxin (reduced) + UDP => dUDP + glutaredoxin (oxidized) + Water  (cytosol)
   Genes: Psychrobacter_sp._S40_bc35__testmultiplegenomes.RAST.CDS.1985

55. Sulfate Adenylyltransferase, EC 2.7.7.4
   ATP + proton + sulfate => 5-adenylyl sulfate(2-) + Diphosphate  (cytosol)
   Genes: Psychrobacter_sp._S40_bc35__testmultiplegenomes.RAST.CDS.2522

56. Thymidylate Synthase, EC 2.1.1.45
   dUMP + 5,10-Methylenetetrahydrofolate => 7,8-Dihydrofolate + dTMP  (cytosol)
   Genes: Psychrobacter_sp._S40_bc35__testmultiplegenomes.RAST.CDS.724

57. DTMP Kinase, EC 2.7.4.12, 2.7.4.13, 2.7.4.9
   ATP + dTMP => ADP + dTDP  (cytosol)
   Genes: Psychrobacter_sp._S40_bc35__testmultiplegenomes.RAST.CDS.1210

58. Nucleoside-Diphosphate Kinase (ATP:dTDP), EC 2.7.4.6
   ATP + dTDP <=> ADP + dTTP  (cytosol)
   Genes: Psychrobacter_sp._S40_bc35__testmultiplegenomes.RAST.CDS.120

59. Nucleoside triphosphate pyrophosphorylase (dttp), EC 3.6.1.19, 3.6.1.9
   dTTP + Water => dTMP + proton + Diphosphate  (cytosol)
   Genes: Psychrobacter_sp._S40_bc35__testmultiplegenomes.RAST.CDS.1162